hh2_transposed_filled_constrained (YahyaFarooqi/AntiGEM): Pentose phosphate pathway
Organism: Bacillus subtilis subsp. subtilis str. 168
7 reactions and 5 genes.
The model file names no subsystems; reactions are grouped by the subsystem or pathway that their identifiers have in BiGG, VMH, KEGG or MetaCyc, so a group may be only a fragment of its pathway.

1. Glucose 6-phosphate dehydrogenase, EC 1.1.1.363, 1.1.1.49
   D-Glucose 6-phosphate + NADP+ -> 6-phospho-D-glucono-1,5-lactone + H+ + NADPH  (cytosol)
   Genes: zwf [BSU23850]

2. 6-phosphogluconolactonase, EC 3.1.1.31
   6-phospho-D-glucono-1,5-lactone + H2O -> 6-Phospho-D-gluconate + H+  (cytosol)

3. Phosphogluconate dehydrogenase, EC 1.1.1.44, 1.1.1.351
   6-Phospho-D-gluconate + NADP+ <-> CO2 + NADPH + D-Ribulose 5-phosphate  (cytosol)
   Genes: gndA [BSU23860]

4. Ribose-5-phosphate isomerase, EC 5.3.1.6
   Alpha-D-Ribose 5-phosphate <-> D-Ribulose 5-phosphate  (cytosol)
   Genes: rpiB [BSU36920]

5. Transketolase, EC 2.2.1.1
   Alpha-D-Ribose 5-phosphate + D-Xylulose 5-phosphate <-> Glyceraldehyde 3-phosphate + Sedoheptulose 7-phosphate  (cytosol)
   Genes: tktA [BSU17890]

6. Transaldolase, EC 2.2.1.2
   Glyceraldehyde 3-phosphate + Sedoheptulose 7-phosphate <-> D-Erythrose 4-phosphate + D-Fructose 6-phosphate  (cytosol)
   Genes: tal [BSU37110]

7. Transketolase, EC 2.2.1.1
   D-Erythrose 4-phosphate + D-Xylulose 5-phosphate <-> D-Fructose 6-phosphate + Glyceraldehyde 3-phosphate  (cytosol)
   Genes: tktA [BSU17890]